Lipopolysaccharide Biosynthesis / Recycling in an organism or community that the file does not name
Subsystem of ModelinRefCondition_adocbl_c (bgoli/cbmpy-dev), a genome-scale metabolic model of an organism or community that the file does not name. It holds 5 reactions.
The model file names no subsystems; reactions are grouped by the subsystem or pathway that their identifiers have in BiGG, VMH, KEGG or MetaCyc, so a group may be only a fragment of its pathway.

reaction | equation | compartment | EC | gene rule | PMID
UAGAAT: UDP-N-acetylglucosamine acyltransferase | (R)-3-Hydroxytetradecanoyl-[acyl-carrier protein] + UDP-N-acetyl-D-glucosamine ⇌ acyl carrier protein + UDP-3-O-(3-hydroxytetradecanoyl)-N-acetylglucosamine | cytosol | 2.3.1.129 | - | -
UHGADA: UDP-3-O-acetylglucosamine deacetylase | H2O + UDP-3-O-(3-hydroxytetradecanoyl)-N-acetylglucosamine → Acetate + UDP-3-O-(3-hydroxytetradecanoyl)-D-glucosamine | cytosol | 3.5.1.108 | - | -
U23GAAT: UDP-3-O-(3-hydroxymyristoyl)glucosamine acyltransferase | (R)-3-Hydroxytetradecanoyl-[acyl-carrier protein] + UDP-3-O-(3-hydroxytetradecanoyl)-D-glucosamine → H+ + acyl carrier protein + UDP-2,3-bis(3-hydroxytetradecanoyl)glucosamine | cytosol | 2.3.1.191 | - | -
USHD: UDP-sugar hydrolase | H2O + UDP-2,3-bis(3-hydroxytetradecanoyl)glucosamine → 2 H+ + 2,3-Bis(3-hydroxytetradecanoyl)-beta-D-glucosaminyl 1-phosphate + UMP | cytosol | 3.6.1.54 | - | -
LPADSS: Lipid A disaccaride synthase | 2,3-Bis(3-hydroxytetradecanoyl)-beta-D-glucosaminyl 1-phosphate + UDP-2,3-bis(3-hydroxytetradecanoyl)glucosamine → H+ + UDP + Lipid A Disaccharide | cytosol | 2.4.1.182 | - | -